# Cardiolipin Biosynthesis CL(18:1(9Z)/22:5(7Z,10Z,13Z,16Z,19Z)/16:1(9Z)/22:5(4Z,7Z,10Z,13Z,16Z)) (SMP0655122)

Organism: Rattus norvegicus
Category: Metabolite Pathway / Metabolic

## Description
Cardiolipin (CL) is an important component of the inner mitochondrial membrane where it constitutes about 20% of the total lipid composition. It is essential for the optimal function of numerous enzymes that are involved in mitochondrial energy metabolism (Wikipedia). Cardiolipin biosynthesis occurs mainly in the mitochondria, but there also exists an alternative synthesis route for CDP-diacylglycerol that takes place in the endoplasmic reticulum. This second route may supplement this pathway. All membrane-localized enzymes are coloured dark green in the image. First, dihydroxyacetone phosphate (or glycerone phosphate) from glycolysis is used by the cytosolic enzyme glycerol-3-phosphate dehydrogenase [NAD(+)] to synthesize sn-glycerol 3-phosphate. Second, the mitochondrial outer membrane enzyme glycerol-3-phosphate acyltransferase esterifies an acyl-group to the sn-1 position of sn-glycerol 3-phosphate to form 1-acyl-sn-glycerol 3-phosphate (lysophosphatidic acid or LPA). Third, the enzyme 1-acyl-sn-glycerol-3-phosphate acyltransferase converts LPA into phosphatidic acid (PA or 1,2-diacyl-sn-glycerol 3-phosphate) by esterifying an acyl-group to the sn-2 position of the glycerol backbone. PA is then transferred to the inner mitochondrial membrane to continue cardiolipin synthesis. Fourth, magnesium-dependent phosphatidate cytidylyltransferase catalyzes the conversion of PA into CDP-diacylglycerol. Fifth, CDP-diacylglycerol--glycerol-3-phosphate 3-phosphatidyltransferase synthesizes phosphatidylglycerophosphate (PGP). Sixth, phosphatidylglycerophosphatase and protein-tyrosine phosphatase dephosphorylates PGP to form phosphatidylglycerol (PG). Last, cardiolipin synthase catalyzes the synthesis of cardiolipin by transferring a phosphatidyl group from a second CDP-diacylglycerol to PG. It requires a divalent metal cation cofactor.

## References
PMID 15057822, PMID 22673903, PMID 15489334, PMID 15632090